Organism: Mus musculus
Category: Metabolite Pathway / Metabolic
Propagated by homology from SMP0032861

Description
A triglyceride (TG, triacylglycerol, TAG, or triacylglyceride) is an ester derived from glycerol and three fatty acids. Triglycerides are the main constituents of body fat in humans and other animals, as well as vegetable fat. They are also present in the blood to enable the bidirectional transference of adipose fat and blood glucose from the liver, and are a major component of human skin oils (Wikipedia). De novo biosynthesis of triglycerides is also known as the phosphatidic acid pathway, and it is mainly associated with the liver and adipose tissue. All membrane-localized enzymes are coloured dark green in the image. First, dihydroxyacetone phosphate (or glycerone phosphate) from glycolysis is used by the cytosolic enzyme glycerol-3-phosphate dehydrogenase [NAD(+)] to synthesize sn-glycerol 3-phosphate. Second, the mitochondrial outer membrane enzyme glycerol-3-phosphate acyltransferase esterifies an acyl-group to the sn-1 position of sn-glycerol 3-phosphate to form 1-acyl-sn-glycerol 3-phosphate (lysophosphatidic acid or LPA). The next three steps are localized to the endoplasmic reticulum membrane. The enzyme 1-acyl-sn-glycerol-3-phosphate acyltransferase converts LPA into phosphatidic acid (1,2-diacyl-sn-glycerol 3-phosphate) by esterifying an acyl-group to the sn-2 position of the glycerol backbone. Next, magnesium-dependent phosphatidate phosphatase catalyzes the conversion of phosphatidic acid into diacylglycerol. Last, the enzyme diacylglycerol O-acyltransferase synthesizes triacylglycerol from diacylglycerol and a fatty acyl-CoA.

Reactions and transport
1. NADH + Dihydroxyacetone phosphate + Hydrogen Ion => NAD + Glycerol 3-phosphate; enzyme: Glycerol-3-phosphate dehydrogenase [NAD(+)], cytoplasmic (Gpd1)
2. Palmitoleyl-CoA + Glycerol 3-phosphate => Coenzyme A + LPA(16:1(9Z)/0:0); enzyme: Glycerol-3-phosphate acyltransferase 1, mitochondrial (Gpam)
3. Transport: LPA(16:1(9Z)/0:0) [Mitochondrial Outer Membrane] => LPA(16:1(9Z)/0:0) [Endoplasmic Reticulum Membrane]
4. Eicosanoyl-CoA + LPA(16:1(9Z)/0:0) => Coenzyme A + PA(16:1(9Z)/20:0); enzyme: 1-acyl-sn-glycerol-3-phosphate acyltransferase beta (Agpat2)
5. Water + PA(16:1(9Z)/20:0) => DG(16:1(9Z)/20:0/0:0) + Phosphate; enzyme: Phosphatidate phosphatase LPIN1 (Lpin1)
6. DG(16:1(9Z)/20:0/0:0) + Eicosadienoyl-CoA => Coenzyme A + TG(16:1(9Z)/20:0/20:2(11Z,14Z)); enzyme: Diacylglycerol O-acyltransferase 1 (Dgat1)

Linked pathways
Glycolysis via Dihydroxyacetone phosphate

Proteins
Diacylglycerol O-acyltransferase 1 (Dgat1, Q9Z2A7); Glycerol-3-phosphate acyltransferase 1, mitochondrial (Gpam, Q61586); Phosphatidate phosphatase LPIN1 (Lpin1, Q91ZP3); 1-acyl-sn-glycerol-3-phosphate acyltransferase beta (Agpat2, Q8K3K7); Glycerol-3-phosphate dehydrogenase [NAD(+)], cytoplasmic (Gpd1, P13707)

Metabolites
Coenzyme A; DG(16:1(9Z)/20:0/0:0); Dihydroxyacetone phosphate; Eicosadienoyl-CoA; Eicosanoyl-CoA; Glycerol 3-phosphate; Hydrogen Ion; LPA(16:1(9Z)/0:0); NAD; NADH; PA(16:1(9Z)/20:0); Palmitoleyl-CoA; Phosphate; TG(16:1(9Z)/20:0/20:2(11Z,14Z)); Water

References
PMID 8944226, PMID 3027100, PMID 3755721, PMID 3015943, PMID 11792863, PMID 11138012, PMID 16141072

Pathway: De Novo Triacylglycerol Biosynthesis TG(16:1(9Z)/20:0/20:2(11Z,14Z)) (SMP0065646, PW066656)